Cardiolipin Biosynthesis CL(13:0/a-17:0/19:0/19:0) (PW198469)

Organism: Homo sapiens
Category: Metabolic

Summary:
Cardiolipin (CL) is an important component of the inner mitochondrial membrane where it constitutes about 20% of the total lipid composition. It is essential for the optimal function of numerous enzymes that are involved in mitochondrial energy metabolism (Wikipedia). Cardiolipin biosynthesis occurs mainly in the mitochondria, but there also exists an alternative synthesis route for CDP-diacylglycerol that takes place in the endoplasmic reticulum. This second route may supplement this pathway. All membrane-localized enzymes are coloured dark green in the image. First, dihydroxyacetone phosphate (or glycerone phosphate) from glycolysis is used by the cytosolic enzyme glycerol-3-phosphate dehydrogenase [NAD(+)] to synthesize sn-glycerol 3-phosphate. Second, the mitochondrial outer membrane enzyme glycerol-3-phosphate acyltransferase esterifies an acyl-group to the sn-1 position of sn-glycerol 3-phosphate to form 1-acyl-sn-glycerol 3-phosphate (lysophosphatidic acid or LPA). Third, the enzyme 1-acyl-sn-glycerol-3-phosphate acyltransferase converts LPA into phosphatidic acid (PA or 1,2-diacyl-sn-glycerol 3-phosphate) by esterifying an acyl-group to the sn-2 position of the glycerol backbone. PA is then transferred to the inner mitochondrial membrane to continue cardiolipin synthesis. Fourth, magnesium-dependent phosphatidate cytidylyltransferase catalyzes the conversion of PA into CDP-diacylglycerol. Fifth, CDP-diacylglycerol--glycerol-3-phosphate 3-phosphatidyltransferase synthesizes phosphatidylglycerophosphate (PGP). Sixth, phosphatidylglycerophosphatase and protein-tyrosine phosphatase dephosphorylates PGP to form phosphatidylglycerol (PG). Last, cardiolipin synthase catalyzes the synthesis of cardiolipin by transferring a phosphatidyl group from a second CDP-diacylglycerol to PG. It requires a divalent metal cation cofactor.

Reactions among these elements:
1. Dihydroxyacetone phosphate + NADH => Glycerol 3-phosphate + NAD; enzyme: Glycerol-3-phosphate dehydrogenase [NAD(+)], cytoplasmic (GPD1)

Proteins:
Glycerol-3-phosphate dehydrogenase [NAD(+)], cytoplasmic (GPD1, P21695); 1-Acyl-sn-glycerol-3-phosphate acyltransferase epsilon (AGPAT5, Q9NUQ2); Phosphatidate cytidylyltransferase 2 (CDS2, O95674); CDP-diacylglycerol--glycerol-3-phosphate 3-phosphatidyltransferase, mitochondrial (PGS1, Q32NB8); Phosphatidylglycerophosphatase and protein-tyrosine phosphatase 1 (PTPMT1, Q8WUK0); Cardiolipin synthase (CRLS1, Q9UJA2); Glycerol-3-phosphate acyltransferase

Genes in the diagram:
GPAM

Metabolites:
Anteisoheptadecanoyl-CoA; CDP-DG(19:0/19:0); Coenzyme A; Cytidine monophosphate; Cytidine triphosphate; Dihydroxyacetone phosphate; Glycerol 3-phosphate; Hydrogen Ion; NAD; NADH; PG(16:0/16:0); Phosphate; Pyrophosphate; Tridecanoyl-CoA; Water

References:
PMID 16678169, PMID 21173190, PMID 22409430, PMID 18238778, PMID 16460752